Thiamine metabolism in Bacillus cereus VD184
Subsystem of AGORA2 Bacillus cereus VD184, a genome-scale metabolic model of Bacillus cereus VD184, version 2.01. It holds 17 reactions and 26 genes.

- 5-amino-1-(5-phospho-D-ribosyl)imidazole + H2O → 4-Amino-5-hydroxymethyl-2-methylpyrimidine + glycolaldehyde + 0.5 O2 + phosphate in the cytosol. 4-amino-5-hydroxymethyl-2-methylpyrimidine synthetase, encoded by IKC_RS28795.
- 4-Amino-5-hydroxymethyl-2-methylpyrimidine + ATP → 4-Amino-2-methyl-5-phosphomethylpyrimidine + ADP + H+ in the cytosol. hydroxymethylpyrimidine kinase (ATP) (EC 2.7.1.49), encoded by IKC_RS04025.
- 4-Amino-2-methyl-5-phosphomethylpyrimidine + ATP → 2-Methyl-4-amino-5-hydroxymethylpyrimidine diphosphate + ADP in the cytosol. phosphomethylpyrimidine kinase (EC 2.7.4.7), encoded by 1053242.3.1017_18.peg.
- 2-Methyl-4-amino-5-hydroxymethylpyrimidine diphosphate + 4-Methyl-5-(2-phosphoethyl)-thiazole + H+ → Diphosphate + Thiamin monophosphate in the cytosol. thiamine-phosphate diphosphorylase (EC 2.5.1.3), encoded by IKC_RS02135.
- ATP + Thiamin monophosphate → ADP + Thiamine diphosphate in the cytosol. thiamine-phosphate kinase (EC 2.7.4.16), no gene assigned.
- H2O + Thiamine diphosphate → H+ + phosphate + Thiamin monophosphate in the cytosol. Thiamin Pyrophosphatase (EC 3.6.1.-, 3.6.1.15), encoded by WP_000815939.1.
- 2-Methyl-4-amino-5-hydroxymethylpyrimidine diphosphate + 4-Methyl-5-[2-(phosphonooxy)ethyl]-1,3-thiazole-2-carboxylate + 2 H+ ⇌ CO2 + Diphosphate + Thiamin monophosphate in the cytosol. Thiamine-phosphate diphosphorylase, encoded by 1053242.3.661_5.peg.
- 5-amino-1-(5-phospho-D-ribosyl)imidazole + H2O + NAD+ → 4-Amino-2-methyl-5-phosphomethylpyrimidine + 2 Formate + 3 H+ + NADH in the cytosol. 4-amino-2-methyl-5-phosphomethylpyrimidine synthetase, no gene assigned.
- 5-amino-1-(5-phospho-D-ribosyl)imidazole + S-Adenosyl-L-methionine → 4-Amino-2-methyl-5-phosphomethylpyrimidine + carbon monoxide + 5-Deoxyadenosine + Formate + 2 H+ + L-methionine in the cytosol. 4-amino-2-methyl-5-phosphomethylpyrimidine synthetase, encoded by 1053242.3.5940_16.peg.
- Glycine + O2 → Hydrogen peroxide + Iminoglycine in the cytosol. Glycine oxidase (EC 1.4.3.19), encoded by 1053242.3.1012.peg.
- 1-deoxy-D-xylulose 5-phosphate + Iminoglycine + Thiocarboxy-[ThiS protein] ⇌ 2-[(2R,5Z)-2-Carboxy-4-methylthiazol-5(2H)-ylidene]ethyl phosphate + 2 H2O + H+ + [ThiS protein] in the cytosol. Thiazole synthase, encoded by 1053242.3.1014.peg.
- Glycine + H2O + O2 → glyoxylate + Hydrogen peroxide + Ammonium in the cytosol. Glycine oxidase (EC 1.4.3.19, 1.4.3.3), encoded by IKC_RS04000 or WP_000333313.1.
- Adenylyl-[ThiS protein] + S-sulfanylcysteine-[IscS protein] + NADPH ⇌ AMP + HS-[IscS protein] + NADP+ + Thiocarboxy-[ThiS protein] in the cytosol. tRNA uracil 4-sulfurtransferase, encoded by 1053242.3.5203_21.peg.
- ATP + L-cysteine + 1-deoxy-D-xylulose 5-phosphate + L-tyrosine → 4-Hydroxy-benzyl alcohol + 4-Methyl-5-(2-phosphoethyl)-thiazole + L-alanine + AMP + CO2 + H2O + H+ + Diphosphate in the cytosol. thiazole phosphate synthesis, encoded by unknown gene and IKC_RS04005 and (WP_000973766.1 or IKC_RS23510 or IKC_RS23680 or WP_001020767.1 or WP_000439882.1) and IKC_RS04010 and IKC_RS04015 and unknown gene.
- ATP + Thiamin → AMP + H+ + Thiamine diphosphate in the cytosol. Thiamin Pyrophosphokinase (Ec 2.7.6.2), encoded by IKC_RS20465.
- H2O + Thiamin → 4-Amino-5-hydroxymethyl-2-methylpyrimidine + 4-Methyl-5-(2-hydroxyethyl)-thiazole + H+ in the cytosol. thiaminase (EC 3.5.99.2), encoded by IKC_RS13260 or (WP_001024210.1 or IKC_RS21480).
- 4-Methyl-5-(2-hydroxyethyl)-thiazole + ATP → 4-Methyl-5-(2-phosphoethyl)-thiazole + ADP + H+ in the cytosol. hydroxyethylthiazole kinase (EC 2.7.1.50), encoded by IKC_RS02130 or WP_016121778.1.

Genes: IKC_RS28795, 1053242.3.5940_16.peg, 1053242.3.1014.peg, 1053242.3.1012.peg, IKC_RS04000, WP_000333313.1, IKC_RS02130, WP_016121778.1, IKC_RS04025, 1053242.3.1017_18.peg, WP_000815939.1, 1053242.3.5203_21.peg, IKC_RS04005, WP_000973766.1, IKC_RS23510, IKC_RS23680, WP_001020767.1, WP_000439882.1, IKC_RS04010, IKC_RS04015, IKC_RS20465, IKC_RS13260, WP_001024210.1, IKC_RS21480, IKC_RS02135, 1053242.3.661_5.peg